Biotin metabolism in Helicobacter pylori Hp P 25
Subsystem of AGORA2 Helicobacter pylori Hp P 25, a genome-scale metabolic model of Helicobacter pylori Hp P 25, version 2.01. It holds 8 reactions and 8 genes.
Reactions are grouped by the subsystem they have in other AGORA2 strains.

1. 8-amino-7-oxononanoate synthase, EC 2.3.1.47
   L-alanine + H+ + Pimeloyl-CoA <-> 8-Amino-7-oxononanoate + CO2 + CoA  (cytoplasm)

2. adenosylmethionine-8-amino-7-oxononanoate transaminase, EC 2.6.1.62
   8-Amino-7-oxononanoate + S-Adenosyl-L-methionine <-> S-Adenosyl-4-methylthio-2-oxobutanoate + 7,8-Diaminononanoate  (cytoplasm)
   Genes: 992084.3.1360.peg

3. dethiobiotin synthase, EC 6.3.3.3
   ATP + CO2 + 7,8-Diaminononanoate -> ADP + Dethiobiotin + 3 H+ + phosphate  (cytoplasm)
   Genes: 992084.3.264.peg

4. Biotin synthase, EC 2.8.1.6
   S-Adenosyl-L-methionine + Dethiobiotin + Sulfur -> Biotin + 5-Deoxyadenosine + H+ + L-methionine  (cytoplasm)
   Genes: 992084.3.1821.peg

5. Biotin sulfoxide reductase, EC 1.-.-.-
   d-biotin d-sulfoxide + H+ + NADH -> Biotin + H2O + NAD+  (cytoplasm)
   Genes: AYS10_RS06270 or WP_000028330.1

6. Biotin sulfoxide reductase, EC 1.-.-.-
   d-biotin d-sulfoxide + H+ + NADPH -> Biotin + H2O + NADP+  (cytoplasm)
   Genes: WP_000028330.1 or AYS10_RS06270

7. biotin-carboxyl-carrier-protein:carbon-dioxide ligase (ADP-forming)
   Holocarboxylase (biotin covalent bound to Lys residue of apoC) + ATP + Bicarbonate -> ADP + Carboxybiotin-carboxyl-carrier protein + H+ + phosphate  (cytoplasm)
   Genes: unknown gene and AYS10_RS06450 and AYS10_RS06455 and unknown gene

8. Malonyl-CoA methyltransferase BioC, EC 2.1.1.197
   S-Adenosyl-L-methionine + Malonyl-CoA -> S-Adenosyl-L-homocysteine + Malonyl-CoA methyl ester  (cytoplasm)
   Genes: 992084.3.1668_2.peg